Path2Models BMID000000142177: Streptomycin biosynthesis
Organism: Listeria monocytogenes SLCC2378
3 reactions and 3 genes.
The model assigns no subsystems; reactions are grouped by the KEGG pathway of their KEGG reaction, so a group may be only a fragment of its pathway. Arrows are two-way because the pipeline did not curate directions.

reaction | equation | compartment | EC | gene rule | PMID
ATP:D-glucose 6-phosphotransferase | H(+) + beta-D-glucose 6-phosphate(2-) + ADP ⇌ ATP + D-glucopyranose | intracellular | 2.7.1.1, 2.7.1.2 | LMOSLCC2378_1352 | -
1D-myo-Inositol 3-phosphate phosphohydrolase | H2O + 1D-myo-inositol 3-phosphate(2-) ⇌ myo-inositol + phosphate | intracellular | 3.1.3.25 | LMOSLCC2378_1080 | -
alpha-D-Glucose 1-phosphate 1,6-phosphomutase | beta-D-glucose 6-phosphate(2-) ⇌ alpha-D-glucose 1-phosphate(2-) | intracellular | 5.4.2.2, 5.4.2.5 | LMOSLCC2378_2478 | -

Genes: LMOSLCC2378_1352, LMOSLCC2378_1080, LMOSLCC2378_2478